Metabolic pathways - Xanthomonas albilineans (part 6 of 7)
KEGG pathway xal01100
Organism: Xanthomonas albilineans (Prokaryotes > Bacteria > other Gammaproteobacteria > Xanthomonas)
Derived from the reference map by orthology, which does not show that the pathway is active here.

[Further reactions]
* Tetrahydrofolate <=> 10-Formyltetrahydrofolate. L-Methionyl-tRNA + 10-Formyltetrahydrofolate <=> Tetrahydrofolate + N-Formylmethionyl-tRNA (R03940, EC 2.1.2.9). Catalysed by methionyl-tRNA formyltransferase: Fmt (XALC_2857).
* Tetrahydrofolate <=> 5,10-Methenyltetrahydrofolate. 5'-Phosphoribosylglycinamide + 5,10-Methenyltetrahydrofolate + H2O <=> 5'-Phosphoribosyl-N-formylglycinamide + Tetrahydrofolate (R04326, EC 2.1.2.2). Catalysed by phosphoribosylglycinamide formyltransferase 1: PurU.
* Folate <=> Tetrahydrofolate. Tetrahydrofolate + 2 NADP+ <=> Folate + 2 NADPH + 2 H+ (R00940, EC 1.5.1.3). Catalysed by dihydrofolate reductase: XALC_2767.
* Dihydrofolate <=> Folate. Dihydrofolate + NADP+ <=> Folate + NADPH + H+ (R02236, EC 1.5.1.3). Catalysed by dihydrofolate reductase: XALC_2767.
* L-Methionine <=> Methanethiol. O-Acetyl-L-homoserine + Methanethiol <=> L-Methionine + Acetate (R00651, EC 2.5.1.49). Catalysed by O-acetylhomoserine (thiol)-lyase: XALC_2367.
* Thiosulfate <=> Sulfite. Thiosulfate + Cyanide ion <=> Sulfite + Thiocyanate (R01931, EC 2.8.1.1). Catalysed by thiosulfate/3-mercaptopyruvate sulfurtransferase: sseA.
* P1,P4-Bis(5'-adenosyl)tetraphosphate <=> ADP. P1,P4-Bis(5'-adenosyl)tetraphosphate + H2O <=> 2 ADP (R00125, EC 3.6.1.41). Catalysed by bis(5'-nucleosyl)-tetraphosphatase (symmetrical): apaH (XALC_2766).
* AMP <=> Adenine. AMP + H2O <=> Adenine + D-Ribose 5-phosphate (R00182, EC 3.2.2.4). Catalysed by pyrimidine/purine-5'-nucleotide nucleosidase: XALC_1279.
* AMP <=> Adenosine. ATP + Adenosine <=> ADP + AMP (R00185, EC 2.7.1.20). Catalysed by adenosine kinase: XALC_0804.
* Adenosine <=> Adenine. Adenosine + Orthophosphate <=> Adenine + alpha-D-Ribose 1-phosphate (R01561, EC 2.4.2.1). Catalysed by purine-nucleoside/S-methyl-5'-thioadenosine phosphorylase / adenosine deaminase: XALC_0696.
* ATP <=> AMP. ATP + H2O <=> AMP + Diphosphate (R00087, EC 3.6.1.9). Catalysed by nucleoside triphosphate diphosphatase: mazG.
* ATP <=> 3',5'-Cyclic AMP. ATP <=> 3',5'-Cyclic AMP + Diphosphate (R00089, EC 4.6.1.1). Catalysed by adenylate cyclase: XALC_2536.
* dATP <=> dADP. dATP + Pyruvate <=> dADP + Phosphoenolpyruvate (R01138, EC 2.7.1.40). Catalysed by pyruvate kinase: XALC_2303.
* dADP <=> dAMP. ATP + dAMP <=> ADP + dADP (R01547, EC 2.7.4.3). Catalysed by adenylate kinase: adk.
* dAMP <=> Deoxyadenosine. dAMP + H2O <=> Deoxyadenosine + Orthophosphate (R02088, EC 3.1.3.5). Catalysed by 5'-nucleotidase: XALC_1759; 5'/3'-nucleotidase: surE.
* L-Methionine <=> L-Methionine S-oxide. L-Methionine + Thioredoxin disulfide + H2O <=> L-Methionine S-oxide + Thioredoxin (R02025, EC 1.8.4.14). Catalysed by L-methionine (R)-S-oxide reductase: XALC_2724.
* Cob(I)yrinate a,c diamide <=> Adenosyl cobyrinate a,c diamide. Cob(I)yrinate a,c diamide + ATP <=> Adenosyl cobyrinate a,c diamide + Triphosphate (R05220, EC 2.5.1.17). Catalysed by cob(I)alamin adenosyltransferase: XALC_2759.
* IMP <=> Hypoxanthine. IMP + Diphosphate <=> Hypoxanthine + 5-Phospho-alpha-D-ribose 1-diphosphate (R01132, EC 2.4.2.8). Catalysed by hypoxanthine phosphoribosyltransferase: XALC_2533.
* Dimethylallyl diphosphate <=> tRNA containing 6-isopentenyladenosine. Dimethylallyl diphosphate + tRNA adenine <=> Diphosphate + tRNA containing 6-isopentenyladenosine (R01122, EC 2.5.1.75). Catalysed by tRNA dimethylallyltransferase: miaA (XALC_1166).
* 3-Methyl-2-oxobutanoic acid <=> L-Valine. L-Valine + Pyruvate <=> 3-Methyl-2-oxobutanoic acid + L-Alanine (R01215, EC 2.6.1.66). Catalysed by alanine-synthesizing transaminase: XALC_0871.
* 3-Methyl-2-oxobutanoic acid <=> L-Valine. L-Valine + H2O + NAD+ <=> 3-Methyl-2-oxobutanoic acid + Ammonia + NADH + H+ (R01434, EC 1.4.1.9). Catalysed by leucine dehydrogenase: XALC_2523.
* (S)-3-Methyl-2-oxopentanoic acid <=> L-Isoleucine. L-Isoleucine + NAD+ + H2O <=> (S)-3-Methyl-2-oxopentanoic acid + Ammonia + NADH + H+ (R02196, EC 1.4.1.9). Catalysed by leucine dehydrogenase: XALC_2523.
* alpha-D-Glucose <=> D-Fructose (R00878, EC 5.3.1.5). Catalysed by xylose isomerase: xylA2 (XALC_0064), xylA1 (XALC_1196).
* D-Fructose <=> D-Fructose 6-phosphate. ATP + D-Fructose <=> ADP + D-Fructose 6-phosphate (R00760, EC 2.7.1.4). Catalysed by fructokinase: XALC_2744.
* D-Fructose 1-phosphate <=> Glycerone phosphate. D-Fructose 1-phosphate <=> Glycerone phosphate + D-Glyceraldehyde (R02568, EC 4.1.2.13). Catalysed by fructose-bisphosphate aldolase, class I: XALC_2301.
* D-Mannose <=> D-Mannose 6-phosphate. Protein N(pi)-phospho-L-histidine + D-Mannose <=> Protein histidine + D-Mannose 6-phosphate (R02630, EC 2.7.1.191). Catalysed by mannose PTS system EIIA component: XALC_2144.
* alpha-D-Glucose <=> beta-D-Glucose (R01602, EC 5.1.3.3). Catalysed by aldose 1-epimerase: galM.
* beta-D-Glucose <=> beta-D-Glucose 6-phosphate. ATP + beta-D-Glucose <=> ADP + beta-D-Glucose 6-phosphate (R01600, EC 2.7.1.2). Catalysed by glucokinase: glk1, glk2.
* CTP <=> CMP. CTP + H2O <=> CMP + Diphosphate (R00515, EC 3.6.1.9, 3.6.1.-). Catalysed by nucleoside triphosphate diphosphatase: mazG; nucleoside triphosphate pyrophosphatase: XALC_2461.
* CMP <=> Cytosine. CMP + H2O <=> Cytosine + D-Ribose 5-phosphate (R00510, EC 3.2.2.10). Catalysed by pyrimidine/purine-5'-nucleotide nucleosidase: XALC_1279.
* CMP <=> Cytidine. CMP + H2O <=> Cytidine + Orthophosphate (R00511, EC 3.1.3.5). Catalysed by 5'-nucleotidase: XALC_1759; 5'/3'-nucleotidase: surE.
* CDP <=> CMP. ATP + CMP <=> ADP + CDP (R00512, EC 2.7.4.25). Catalysed by CMP/dCMP kinase: cmk (XALC_1603).
* dCTP <=> dUTP. dCTP + H2O <=> dUTP + Ammonia (R02325, EC 3.5.4.13). Catalysed by dCTP deaminase: dcd (XALC_0969).
* dUDP <=> dUMP. ATP + dUMP <=> ADP + dUDP (R02098, EC 2.7.4.9). Catalysed by dTMP kinase: tmk.
* L-Serine <=> Dehydroalanine. L-Serine <=> Dehydroalanine + H2O (R00590, EC 4.3.1.17). Catalysed by L-serine dehydratase: putative l-serine dehydratase.
* L-Serine <=> L-Cysteine. L-Serine + Hydrogen sulfide <=> L-Cysteine + H2O (R00891, EC 4.2.1.22). Catalysed by cystathionine beta-synthase: XALC_2713.
* L-Serine <=> 5,10-Methylenetetrahydromethanopterin. L-Serine + 5,6,7,8-Tetrahydromethanopterin <=> 5,10-Methylenetetrahydromethanopterin + Glycine + H2O (R09099, EC 2.1.2.1). Catalysed by glycine hydroxymethyltransferase: glyA.
* Chitin <=> N-Acetyl-D-glucosamine. Chitin + H2O <=> N-Acetyl-D-glucosamine + Chitin (R01206, EC 3.2.1.14). Catalysed by chitinase: putative glycoside hydrolase family 18 (XALC_2183).
* N-Acetyl-D-glucosamine <=> N-Acetyl-alpha-D-glucosamine 1-phosphate. N-Acetyl-D-glucosamine + ATP <=> N-Acetyl-alpha-D-glucosamine 1-phosphate + ADP (R08968, EC 2.7.1.162, 2.7.1.-). Catalysed by N-acetylmuramate 1-kinase: XALC_2121.
* Chitin <=> Chitobiose. Chitin + H2O <=> Chitobiose + Chitin (R02334, EC 3.2.1.14). Catalysed by chitinase: putative glycoside hydrolase family 18.
* Chitobiose <=> N-Acetyl-D-glucosamine. Chitobiose + H2O <=> 2 N-Acetyl-D-glucosamine (R00022, EC 3.2.1.52). Catalysed by beta-N-acetylhexosaminidase: nagZ (XALC_2534); hexosaminidase: XALC_2219.
* Uroporphyrinogen I <=> Coproporphyrinogen I. Uroporphyrinogen I <=> Coproporphyrinogen I + 4 CO2 (R04972, EC 4.1.1.37). Catalysed by uroporphyrinogen decarboxylase: XALC_2171.
* Heme <=> Heme O. Heme + H2O + trans,trans-Farnesyl diphosphate <=> Heme O + Diphosphate (R07411, EC 2.5.1.141). Catalysed by heme o synthase: XALC_0409.
* Heme O <=> Heme A. Heme O + H2O + 2 Acceptor <=> Heme A + 2 Reduced acceptor (R07412, EC 1.17.99.9). Catalysed by heme a synthase: XALC_0408.
* L-Proline <=> Hydroxyproline. L-Proline + 2-Oxoglutarate + Oxygen <=> Hydroxyproline + Succinate + CO2 (R01252, EC 1.14.11.2). Catalysed by prolyl 4-hydroxylase: XALC_0088.
* Hydroxyproline <=> L-1-Pyrroline-3-hydroxy-5-carboxylate. Hydroxyproline + NAD+ <=> L-1-Pyrroline-3-hydroxy-5-carboxylate + NADH + H+ (R03291, EC 1.5.1.2). Catalysed by pyrroline-5-carboxylate reductase: proC.
* Hydroxyproline <=> L-1-Pyrroline-3-hydroxy-5-carboxylate. Hydroxyproline + NADP+ <=> L-1-Pyrroline-3-hydroxy-5-carboxylate + NADPH + H+ (R03293, EC 1.5.1.2). Catalysed by pyrroline-5-carboxylate reductase: proC.
* alpha-D-Ribose 1-phosphate <=> D-Ribose 5-phosphate (R01057, EC 5.4.2.2). Catalysed by phosphomannomutase / phosphoglucomutase: XALC_0375, xanA.
* UMP <=> UTP. UTP + H2O <=> UMP + Diphosphate (R00662, EC 3.6.1.9, 3.6.1.-). Catalysed by nucleoside triphosphate diphosphatase: mazG; nucleoside triphosphate pyrophosphatase: XALC_2461.
* UMP <=> Uridine. UMP + H2O <=> Uridine + Orthophosphate (R00963, EC 3.1.3.5). Catalysed by 5'-nucleotidase: XALC_1759; 5'/3'-nucleotidase: surE.
* UMP <=> Uracil. UMP + H2O <=> Uracil + D-Ribose 5-phosphate (R12955, EC 3.2.2.10). Catalysed by pyrimidine/purine-5'-nucleotide nucleosidase: XALC_1279.
* Riboflavin <=> FMN. FMN + H2O <=> Riboflavin + Orthophosphate (R00548, EC 3.1.3.102, 3.1.3.2). Catalysed by 4-phytase / acid phosphatase: XALC_2788; FMN hydrolase / 5-amino-6-(5-phospho-D-ribitylamino)uracil phosphatase: XALC_0429.
* Thiamin diphosphate <=> Thiamin monophosphate. Thiamin diphosphate + H2O <=> Thiamin monophosphate + Orthophosphate (R00615, EC 3.6.1.-). Catalysed by ribosome biogenesis GTPase / thiamine phosphate phosphatase: engC.
* Thiamin diphosphate <=> Thiamin triphosphate. Thiamin diphosphate + ADP <=> Thiamin triphosphate + AMP (R11319, EC 2.7.4.3). Catalysed by adenylate kinase: adk.
* 1-Phosphatidyl-D-myo-inositol <=> Inositol 1-phosphate. 1-Phosphatidyl-D-myo-inositol + H2O <=> Inositol 1-phosphate + 1,2-Diacyl-sn-glycerol (R03332, EC 3.1.4.3). Catalysed by phospholipase C: XALC_0658, XALC_2438.
* Inositol 1-phosphate <=> myo-Inositol. Inositol 1-phosphate + H2O <=> myo-Inositol + Orthophosphate (R01185, EC 3.1.3.25). Catalysed by myo-inositol-1(or 4)-monophosphatase: suhB.
* Menaquinone <=> Menaquinol. Menaquinone + H+ + NADH <=> Menaquinol + NAD+ (R02964, EC 1.6.5.2). Catalysed by NAD(P)H dehydrogenase (quinone): wrbA (XALC_0479), XALC_2956; NAD(P)H dehydrogenase (quinone): XALC_3168.
* 4-Hydroxybenzoate <=> 4-Hydroxybenzaldehyde. 4-Hydroxybenzaldehyde + NAD+ + H2O <=> 4-Hydroxybenzoate + NADH + H+ (R01293, EC 1.2.1.28). Catalysed by benzaldehyde dehydrogenase (NAD): XALC_3040.
* 4-Hydroxybenzoate <=> 3,4-Dihydroxybenzoate. 4-Hydroxybenzoate + Oxygen + NADPH + H+ <=> 3,4-Dihydroxybenzoate + NADP+ + H2O (R01298, EC 1.14.13.2). Catalysed by p-hydroxybenzoate 3-monooxygenase: pobA (XALC_3038).
* 2-Polyprenyl-6-methoxyphenol <=> 2-Polyprenyl-6-methoxy-1,4-benzoquinone. 2-Polyprenyl-6-methoxyphenol + Oxygen <=> 2-Polyprenyl-6-methoxy-1,4-benzoquinone + H2O (R08773, EC 1.14.13.-). Catalysed by 2-octaprenyl-6-methoxyphenol hydroxylase: XALC_2754.
* 2-Polyprenyl-6-methoxy-1,4-benzoquinone <=> 2-Polyprenyl-3-methyl-6-methoxy-1,4-benzoquinone. 2-Polyprenyl-6-methoxy-1,4-benzoquinone + S-Adenosyl-L-methionine <=> 2-Polyprenyl-3-methyl-6-methoxy-1,4-benzoquinone + S-Adenosyl-L-homocysteine (R08774). Catalysed by demethylmenaquinone methyltransferase / 2-methoxy-6-polyprenyl-1,4-benzoquinol methylase: ubiE.
* 2-Polyprenyl-3-methyl-6-methoxy-1,4-benzoquinone <=> 2-Polyprenyl-3-methyl-5-hydroxy-6-methoxy-1,4-benzoquinone. 2-Polyprenyl-3-methyl-6-methoxy-1,4-benzoquinone + Reduced acceptor + Oxygen <=> 2-Polyprenyl-3-methyl-5-hydroxy-6-methoxy-1,4-benzoquinone + Acceptor + H2O (R08775, EC 1.14.13.-). Catalysed by 3-demethoxyubiquinol 3-hydroxylase: XALC_2753; 3-demethoxyubiquinol 3-hydroxylase: XALC_0289.
* Links Ubiquinol and Ubiquinone. 2 Ubiquinol + Oxygen + 4 H+ <=> 2 Ubiquinone + 2 H2O + 4 H+ (R11325, EC 7.1.1.7). Catalysed by cytochrome bd ubiquinol oxidase subunit I: XALC_0123; cytochrome bd ubiquinol oxidase subunit II: XALC_0124.
* Links Ubiquinol and Ubiquinone. 2 Ubiquinol + Oxygen + 8 H+ <=> 2 Ubiquinone + 2 H2O + 8 H+ (R11335, EC 7.1.1.3). Catalysed by cytochrome o ubiquinol oxidase subunit II: cyoA (XALC_0929); cytochrome o ubiquinol oxidase subunit I: cyoB (XALC_0930).
* L-Homocysteine <=> L-Methionine. S-Methyl-L-methionine + L-Homocysteine <=> 2 L-Methionine (R11063, EC 2.1.1.10). Catalysed by homocysteine S-methyltransferase: mmuM (XALC_2486).
* meso-2,6-Diaminoheptanedioate <=> UDP-N-acetylmuramoyl-L-alanyl-gamma-D-glutamyl-meso-2,6-diaminopimelate. ATP + UDP-N-acetylmuramoyl-L-alanyl-D-glutamate + meso-2,6-Diaminoheptanedioate <=> ADP + Orthophosphate + UDP-N-acetylmuramoyl-L-alanyl-gamma-D-glutamyl-meso-2,6-diaminopimelate (R02788, EC 6.3.2.13). Catalysed by UDP-N-acetylmuramoyl-L-alanyl-D-glutamate--2,6-diaminopimelate ligase: murE (XALC_2818).
* UDP-N-acetylmuramoyl-L-alanyl-gamma-D-glutamyl-meso-2,6-diaminopimelate <=> UDP-N-acetylmuramoyl-L-alanyl-D-glutamyl-6-carboxy-L-lysyl-D-alanyl-D-alanine. ATP + UDP-N-acetylmuramoyl-L-alanyl-gamma-D-glutamyl-meso-2,6-diaminopimelate + D-Alanyl-D-alanine <=> ADP + Orthophosphate + UDP-N-acetylmuramoyl-L-alanyl-D-glutamyl-6-carboxy-L-lysyl-D-alanyl-D-alanine (R04617, EC 6.3.2.10). Catalysed by UDP-N-acetylmuramoyl-tripeptide--D-alanyl-D-alanine ligase: murF (XALC_2817).
* UDP-N-acetylmuramoyl-L-alanyl-D-glutamyl-6-carboxy-L-lysyl-D-alanyl-D-alanine <=> Undecaprenyl-diphospho-N-acetylmuramoyl-L-alanyl-D-glutamyl-meso-2,6-diaminopimeloyl-D-alanyl-D-alanine. UDP-N-acetylmuramoyl-L-alanyl-D-glutamyl-6-carboxy-L-lysyl-D-alanyl-D-alanine + di-trans,poly-cis-Undecaprenyl phosphate <=> UMP + Undecaprenyl-diphospho-N-acetylmuramoyl-L-alanyl-D-glutamyl-meso-2,6-diaminopimeloyl-D-alanyl-D-alanine (R05630, EC 2.7.8.13). Catalysed by phospho-N-acetylmuramoyl-pentapeptide-transferase: mraY (XALC_2816).
* Undecaprenyl-diphospho-N-acetylmuramoyl-L-alanyl-D-glutamyl-meso-2,6-diaminopimeloyl-D-alanyl-D-alanine <=> Undecaprenyl-diphospho-N-acetylmuramoyl-(N-acetylglucosamine)-L-alanyl-D-glutamyl-meso-2,6-diaminopimeloyl-D-alanyl-D-alanine. Undecaprenyl-diphospho-N-acetylmuramoyl-L-alanyl-D-glutamyl-meso-2,6-diaminopimeloyl-D-alanyl-D-alanine + UDP-N-acetyl-alpha-D-glucosamine <=> Undecaprenyl-diphospho-N-acetylmuramoyl-(N-acetylglucosamine)-L-alanyl-D-glutamyl-meso-2,6-diaminopimeloyl-D-alanyl-D-alanine + UDP (R05032, EC 2.4.1.227). Catalysed by UDP-N-acetylglucosamine--N-acetylmuramyl-(pentapeptide) pyrophosphoryl-undecaprenol N-acetylglucosamine transferase: murG (XALC_2814).
* UDP-glucose <=> D-Glucose 1-phosphate. UDP-glucose + H2O <=> UMP + D-Glucose 1-phosphate (R00287, EC 3.6.1.9). Catalysed by nucleoside triphosphate diphosphatase: mazG.
* Sucrose <=> D-Fructose. Sucrose + Amylose <=> D-Fructose + Amylose (R01823, EC 2.4.1.4). Catalysed by amylosucrase: suxB (XALC_0730).
* alpha,alpha-Trehalose <=> D-Glucose. alpha,alpha-Trehalose + H2O <=> 2 D-Glucose (R00010, EC 3.2.1.28). Catalysed by alpha,alpha-trehalase: treA (XALC_2972).
* UDP-glucose <=> alpha,alpha'-Trehalose 6-phosphate. UDP-glucose + alpha-D-Glucose 6-phosphate <=> UDP + alpha,alpha'-Trehalose 6-phosphate (R02737, EC 2.4.1.15). Catalysed by trehalose 6-phosphate synthase: otsA (XALC_0697).
* alpha,alpha'-Trehalose 6-phosphate <=> alpha,alpha-Trehalose. alpha,alpha'-Trehalose 6-phosphate + H2O <=> alpha,alpha-Trehalose + Orthophosphate (R02778, EC 3.1.3.12). Catalysed by trehalose 6-phosphate phosphatase: XALC_0699.
* Cellulose <=> Cellobiose. Cellulose + H2O <=> Cellulose + Cellobiose (R02886, EC 3.2.1.91). Catalysed by cellulose 1,4-beta-cellobiosidase: XALC_0484.
* Cellobiose <=> D-Glucose. Cellobiose + H2O <=> 2 D-Glucose (R00306, EC 3.2.1.21). Catalysed by beta-glucosidase: XALC_0058, bglX, XALC_1117, XALC_1209, XALC_2221.
* Cellulose <=> Cellodextrin. Cellulose + H2O <=> Cellulose + Cellodextrin (R11307, EC 3.2.1.4). Catalysed by endoglucanase: XALC_1934, XALC_2967, XALC_2969.
* Cellodextrin <=> Cellobiose. Cellodextrin + (n-2) H2O <=> (n-2) D-Glucose + Cellobiose (R02887, EC 3.2.1.21). Catalysed by beta-glucosidase: XALC_0058, bglX, XALC_1117, XALC_1209, XALC_2221.
* Cellodextrin <=> Cellobiose (R11308, EC 3.2.1.4, 3.2.1.91). Catalysed by endoglucanase: XALC_1934, XALC_2967, XALC_2969; cellulose 1,4-beta-cellobiosidase: XALC_0484.
* beta-D-Glucoside <=> D-Glucose. beta-D-Glucoside + H2O <=> D-Glucose + ROH (R03527, EC 3.2.1.21). Catalysed by beta-glucosidase: XALC_0058, bglX, XALC_1117, XALC_1209, XALC_2221.
* L-Arabinono-1,4-lactone <=> L-Arabinonate. L-Arabinono-1,4-lactone + H2O <=> L-Arabinonate (R02526, EC 3.1.1.15). Catalysed by L-arabinonolactonase: XALC_1188.
* L-Arabinonate <=> 2-Dehydro-3-deoxy-L-arabinonate. L-Arabinonate <=> 2-Dehydro-3-deoxy-L-arabinonate + H2O (R02522, EC 4.2.1.25). Catalysed by L-arabonate dehydrase: XALC_0937.
* O-Succinyl-L-homoserine <=> 2-Oxobutanoate. O-Succinyl-L-homoserine + H2O <=> 2-Oxobutanoate + Succinate + Ammonia (R00999, EC 2.5.1.48). Catalysed by cystathionine gamma-synthase: metC.
* O-Succinyl-L-homoserine <=> L-Homocysteine. O-Succinyl-L-homoserine + Hydrogen sulfide <=> L-Homocysteine + Succinate (R01288, EC 2.5.1.48). Catalysed by cystathionine gamma-synthase: metC.
* 3-Oxoadipyl-CoA <=> 3-Oxoadipate. Succinyl-CoA + 3-Oxoadipate <=> Succinate + 3-Oxoadipyl-CoA (R02990, EC 2.8.3.6). Catalysed by 3-oxoadipate CoA-transferase, alpha subunit: pcaI (XALC_3033); 3-oxoadipate CoA-transferase, beta subunit: pcaJ (XALC_3032).
* L-Formylkynurenine <=> Formylanthranilate. L-Formylkynurenine + H2O <=> Formylanthranilate + L-Alanine (R03936, EC 3.7.1.3). Catalysed by kynureninase: XALC_1754.
* Anthranilate <=> L-Kynurenine. L-Kynurenine + H2O <=> Anthranilate + L-Alanine (R00987, EC 3.7.1.3). Catalysed by kynureninase: XALC_1754.
* 3-Hydroxyanthranilate <=> Cinnavalininate. 2 3-Hydroxyanthranilate + 4 Oxygen <=> Cinnavalininate + 2 Superoxide + 2 Hydrogen peroxide + 2 H+ (R02670, EC 1.11.1.21, 1.11.1.6). Catalysed by catalase: XALC_0265, catB (XALC_2991); catalase-peroxidase: katG.
* Nicotinate D-ribonucleotide <=> Deamino-NAD+. Deamino-NAD+ + H2O <=> AMP + Nicotinate D-ribonucleotide (R03004, EC 3.6.1.22, 3.6.1.9). Catalysed by NAD+ diphosphatase: XALC_0302; nucleoside triphosphate diphosphatase: mazG.
* Nicotinate D-ribonucleotide <=> Nicotinate D-ribonucleoside. Nicotinate D-ribonucleotide + H2O <=> Nicotinate D-ribonucleoside + Orthophosphate (R03346, EC 3.1.3.5). Catalysed by 5'-nucleotidase: XALC_1759; 5'/3'-nucleotidase: surE.
* NAD+ <=> NADP+. ATP + NAD+ <=> ADP + NADP+ (R00104, EC 2.7.1.23). Catalysed by NAD+ kinase: ppnK (XALC_1760).
* NAD+ <=> NADP+. NADPH + NAD+ + H+ <=> NADP+ + NADH + H+ (R13176, EC 7.1.1.1). Catalysed by proton-translocating NAD(P)+ transhydrogenase subunit alpha: XALC_0468, XALC_0472, pntA-1 (XALC_1045), pntA-2 (XALC_1046); proton-translocating NAD(P)+ transhydrogenase subunit beta: XALC_0473, pntB (XALC_1047).
* dGDP <=> dGTP. dGTP + Pyruvate <=> dGDP + Phosphoenolpyruvate (R01858, EC 2.7.1.40). Catalysed by pyruvate kinase: XALC_2303.
* dGDP <=> dGMP. ATP + dGMP <=> ADP + dGDP (R02090, EC 2.7.4.8). Catalysed by guanylate kinase: gmk.
* dCDP <=> dCMP. ATP + dCMP <=> ADP + dCDP (R01665, EC 2.7.4.25). Catalysed by CMP/dCMP kinase: cmk.
* 4-Methyl-2-oxopentanoate <=> L-Leucine. L-Leucine + H2O + NAD+ <=> 4-Methyl-2-oxopentanoate + Ammonia + NADH + H+ (R01088, EC 1.4.1.9). Catalysed by leucine dehydrogenase: XALC_2523.
* L-Alanine <=> Pyruvate. L-Alanine + NAD+ + H2O <=> Pyruvate + Ammonia + NADH + H+ (R00396, EC 1.4.1.1). Catalysed by alanine dehydrogenase: XALC_1972.
* L-Alanine <=> D-Alanine (R00401, EC 5.1.1.1). Catalysed by alanine racemase: alr (XALC_2934).
* 4-Guanidinobutanal <=> 4-Guanidinobutanoate. 4-Guanidinobutanal + NAD+ + H2O <=> 4-Guanidinobutanoate + NADH + H+ (R03177, EC 1.2.1.54). Catalysed by 4-guanidinobutyraldehyde dehydrogenase / NAD-dependent aldehyde dehydrogenase: XALC_2105.
* Indole <=> L-Tryptophan. L-Serine + Indole <=> L-Tryptophan + H2O (R00674, EC 4.2.1.20). Catalysed by tryptophan synthase alpha chain: trpA; tryptophan synthase beta chain: trpB.
* Pyridoxal phosphate <=> Pyridoxamine phosphate. Pyridoxamine phosphate + H2O + Oxygen <=> Pyridoxal phosphate + Ammonia + Hydrogen peroxide (R00277, EC 1.4.3.5). Catalysed by pyridoxamine 5'-phosphate oxidase: XALC_2164.
* D-Gluconic acid <=> 6-Phospho-D-gluconate. ATP + D-Gluconic acid <=> ADP + 6-Phospho-D-gluconate (R01737, EC 2.7.1.12). Catalysed by gluconokinase: XALC_0081.
* O-Phospho-L-serine <=> L-Cysteine. O-Phospho-L-serine + Hydrogen sulfide <=> L-Cysteine + Orthophosphate (R07274, EC 2.5.1.47). Catalysed by cysteine synthase: cysK.
* Thymidine <=> dTMP. ATP + Thymidine <=> ADP + dTMP (R01567, EC 2.7.1.21). Catalysed by thymidine kinase: tdk (XALC_3163).
* dTTP <=> dTMP. dTTP + H2O <=> dTMP + Diphosphate (R11323, EC 3.6.1.9, 3.6.1.-). Catalysed by nucleoside triphosphate diphosphatase: mazG; nucleoside triphosphate pyrophosphatase: XALC_2461.
* dTMP <=> Thymine. dTMP + H2O <=> Thymine + 2-Deoxy-D-ribose 1-phosphate (R12956, EC 3.2.2.10). Catalysed by pyrimidine/purine-5'-nucleotide nucleosidase: XALC_1279.
* Thymidine <=> dTMP. dTMP + H2O <=> Thymidine + Orthophosphate (R01569, EC 3.1.3.5). Catalysed by 5'-nucleotidase: XALC_1759; 5'/3'-nucleotidase: surE.
* 7,8-Diaminononanoate <=> 8-Amino-7-(carboxyamino)nonanoate. 7,8-Diaminononanoate + CO2 <=> 8-Amino-7-(carboxyamino)nonanoate (R12933, EC 6.3.3.3). Catalysed by dethiobiotin synthetase: bioD.
* 3-Hydroxypimeloyl-CoA <=> 3-Oxopimeloyl-CoA. 3-Hydroxypimeloyl-CoA + NAD+ <=> 3-Oxopimeloyl-CoA + NADH + H+ (R05305, EC 1.1.1.35). Catalysed by 3-hydroxyacyl-CoA dehydrogenase / enoyl-CoA hydratase / 3-hydroxybutyryl-CoA epimerase: fadJ; 3-hydroxyacyl-CoA dehydrogenase: fadB.
* 3-Oxopimeloyl-CoA <=> Glutaryl-CoA. 3-Oxopimeloyl-CoA + CoA <=> Glutaryl-CoA + Acetyl-CoA (R05586, EC 2.3.1.16). Catalysed by acetyl-CoA acyltransferase: fadA.
* Biotin <=> Biotinyl-5'-AMP. ATP + Biotin <=> Diphosphate + Biotinyl-5'-AMP (R01074, EC 6.3.4.15). Catalysed by BirA family transcriptional regulator, biotin operon repressor / biotin---[acetyl-CoA-carboxylase] ligase: birA (XALC_0251).
* Biotinyl-5'-AMP <=> Holo-[carboxylase]. Biotinyl-5'-AMP + Apo-[carboxylase] <=> AMP + Holo-[carboxylase] (R05145, EC 6.3.4.15). Catalysed by BirA family transcriptional regulator, biotin operon repressor / biotin---[acetyl-CoA-carboxylase] ligase: birA.
* HCO3- <=> CO2. HCO3- + H+ <=> CO2 + H2O (R10092, EC 4.2.1.1). Catalysed by carbonic anhydrase: XALC_1751.
* Maltose <=> D-Glucose. Amylose + n D-Glucose <=> n Maltose (R05196, EC 2.4.1.25). Catalysed by 4-alpha-glucanotransferase: XALC_2593.
* S-Adenosyl-L-homocysteine <=> S-Inosyl-L-homocysteine. S-Adenosyl-L-homocysteine + H2O <=> S-Inosyl-L-homocysteine + Ammonia (R00193, EC 3.5.4.28). Catalysed by 5-methylthioadenosine/S-adenosylhomocysteine deaminase: XALC_1920.
* 7,8-Dihydrobiopterin <=> Biopterin. 7,8-Dihydrobiopterin + NADP+ <=> Biopterin + NADPH + H+ (R12644, EC 1.5.1.33). Catalysed by pteridine reductase: XALC_0833.
* Tetrahydrobiopterin <=> Biopterin. Tetrahydrobiopterin + 2 NADP+ <=> Biopterin + 2 NADPH + 2 H+ (R01812, EC 1.5.1.33). Catalysed by pteridine reductase: XALC_0833.
* Tetrahydrobiopterin <=> 4a-Hydroxytetrahydrobiopterin. L-Phenylalanine + Tetrahydrobiopterin + Oxygen <=> L-Tyrosine + 4a-Hydroxytetrahydrobiopterin (R07211, EC 1.14.16.1). Catalysed by phenylalanine-4-hydroxylase: phhA.
* 4a-Hydroxytetrahydrobiopterin <=> Dihydrobiopterin. 4a-Hydroxytetrahydrobiopterin <=> Dihydrobiopterin + H2O (R04734, EC 4.2.1.96). Catalysed by 4a-hydroxytetrahydrobiopterin dehydratase: phhB (XALC_1613).
* Tetrahydrobiopterin <=> 7,8-Dihydrobiopterin. Tetrahydrobiopterin + NADP+ <=> 7,8-Dihydrobiopterin + NADPH + H+ (R11765, EC 1.5.1.3, 1.5.1.33). Catalysed by dihydrofolate reductase: XALC_2767; pteridine reductase: XALC_0833.
* Naringenin <=> Naringenin 7-O-beta-D-glucoside. Naringenin 7-O-beta-D-glucoside + H2O <=> Naringenin + beta-D-Glucose (R13081, EC 3.2.1.21). Catalysed by beta-glucosidase: XALC_0058, bglX, XALC_1117, XALC_1209, XALC_2221.
* (S)-4-Hydroxymandelonitrile <=> Dhurrin. Dhurrin + H2O <=> (S)-4-Hydroxymandelonitrile + beta-D-Glucose (R10035, EC 3.2.1.21). Catalysed by beta-glucosidase: XALC_0058, bglX, XALC_1117, XALC_1209, XALC_2221.
* S-(Hydroxymethyl)glutathione <=> S-Formylglutathione. S-(Hydroxymethyl)glutathione + NAD+ <=> S-Formylglutathione + NADH + H+ (R06983, EC 1.1.1.284). Catalysed by S-(hydroxymethyl)glutathione dehydrogenase / alcohol dehydrogenase: XALC_0862.
* S-Formylglutathione <=> Formate. S-Formylglutathione + H2O <=> Formate + Glutathione (R00527, EC 3.1.2.12). Catalysed by S-formylglutathione hydrolase: XALC_0863.
* Molybdoenzyme molybdenum cofactor <=> Guanylyl molybdenum cofactor. Molybdoenzyme molybdenum cofactor + GTP <=> Guanylyl molybdenum cofactor + Diphosphate (R11581, EC 2.7.7.77). Catalysed by molybdenum cofactor guanylyltransferase: mobA (XALC_1585).
* Propanoate <=> Propanoyl-CoA. ATP + Propanoate + CoA <=> AMP + Diphosphate + Propanoyl-CoA (R00925, EC 6.2.1.1). Catalysed by acetyl-CoA synthetase: acsA.
* D-Tagatose 6-phosphate <=> D-Tagatose 1,6-bisphosphate. D-Tagatose 6-phosphate + ATP <=> D-Tagatose 1,6-bisphosphate + ADP (R03236, EC 2.7.1.11). Catalysed by ATP-dependent phosphofructokinase / diphosphate-dependent phosphofructokinase: pfkA.
* myo-Inositol 4-phosphate <=> myo-Inositol. myo-Inositol 4-phosphate + H2O <=> myo-Inositol + Orthophosphate (R01186, EC 3.1.3.25). Catalysed by myo-inositol-1(or 4)-monophosphatase: suhB.
* N-Carbamoylputrescine <=> Putrescine. N-Carbamoylputrescine + H2O <=> Putrescine + CO2 + Ammonia (R01152, EC 3.5.1.53). Catalysed by N-carbamoylputrescine amidase: XALC_1607.
* 4-Aminobutyraldehyde <=> 4-Aminobutanoate. 4-Aminobutyraldehyde + NAD+ + H2O <=> 4-Aminobutanoate + NADH + H+ (R02549, EC 1.2.1.-). Catalysed by 4-guanidinobutyraldehyde dehydrogenase / NAD-dependent aldehyde dehydrogenase: XALC_2105.
* 3,4-Dihydroxymandelaldehyde <=> 3,4-Dihydroxyphenylethyleneglycol. 3,4-Dihydroxyphenylethyleneglycol + NAD+ <=> 3,4-Dihydroxymandelaldehyde + NADH + H+ (R04880, EC 1.1.1.1). Catalysed by S-(hydroxymethyl)glutathione dehydrogenase / alcohol dehydrogenase: XALC_0862; alcohol dehydrogenase, propanol-preferring: XALC_1049.
* L-Glutamate 5-semialdehyde <=> L-Glutamate. L-Glutamate 5-semialdehyde + NAD+ + H2O <=> L-Glutamate + NADH + H+ (R00245, EC 1.2.1.88). Catalysed by RHH-type transcriptional regulator, proline utilization regulon repressor / proline dehydrogenase / delta 1-pyrroline-5-carboxylate dehydrogenase: putA.
* 3'-Phosphoadenylyl sulfate <=> Adenylyl sulfate. 3'-Phosphoadenylyl sulfate + H2O <=> Adenylyl sulfate + Orthophosphate (R00508, EC 3.1.3.7). Catalysed by 3'(2'), 5'-bisphosphate nucleotidase: cysQ (XALC_2210).
* Arabinan <=> L-Arabinose. Arabinan + H2O <=> Arabinan + L-Arabinose (R01762, EC 3.2.1.55). Catalysed by alpha-L-arabinofuranosidase: abfA (XALC_0946).
* Raffinose <=> Sucrose. Raffinose + H2O <=> D-Galactose + Sucrose (R01103, EC 3.2.1.22). Catalysed by alpha-galactosidase: XALC_1947.
* Melibiose <=> D-Glucose. Melibiose + H2O <=> D-Galactose + D-Glucose (R01101, EC 3.2.1.22). Catalysed by alpha-galactosidase: XALC_1947.
* D-Gal alpha 1->6D-Gal alpha 1->6D-Glucose <=> D-Galactose. D-Gal alpha 1->6D-Gal alpha 1->6D-Glucose + H2O <=> D-Galactose + Melibiose (R05549, EC 3.2.1.22). Catalysed by alpha-galactosidase: XALC_1947.
* Raffinose <=> Stachyose. Stachyose + H2O <=> Raffinose + D-Galactose (R03634, EC 3.2.1.22). Catalysed by alpha-galactosidase: XALC_1947.
* sn-Glycerol 3-phosphate <=> Glycerone phosphate. sn-Glycerol 3-phosphate + NAD+ <=> Glycerone phosphate + NADH + H+ (R00842, EC 1.1.1.94). Catalysed by glycerol-3-phosphate dehydrogenase (NAD(P)+): gpsA (XALC_3078).
* sn-Glycerol 3-phosphate <=> Glycerone phosphate. sn-Glycerol 3-phosphate + NADP+ <=> Glycerone phosphate + NADPH + H+ (R00844, EC 1.1.1.94). Catalysed by glycerol-3-phosphate dehydrogenase (NAD(P)+): gpsA.
* sn-Glycerol 3-phosphate <=> Glycerol. ATP + Glycerol <=> ADP + sn-Glycerol 3-phosphate (R00847, EC 2.7.1.30). Catalysed by glycerol kinase: glpK (XALC_0443).
* sn-Glycerol 3-phosphate <=> Glycerone phosphate. sn-Glycerol 3-phosphate + FAD <=> Glycerone phosphate + FADH2 (R00848, EC 1.1.5.3). Catalysed by glycerol-3-phosphate dehydrogenase: glpD (XALC_0441).
* 1-Organyl-2-lyso-sn-glycero-3-phosphocholine <=> 1-Radyl-2-acyl-sn-glycero-3-phosphocholine. 1-Radyl-2-acyl-sn-glycero-3-phosphocholine + H2O <=> 1-Organyl-2-lyso-sn-glycero-3-phosphocholine + Carboxylate (R07387, EC 3.1.1.4). Catalysed by phospholipase A1/A2: pldA.
* 1,2-Diacyl-sn-glycerol <=> Phosphatidate. ATP + 1,2-Diacyl-sn-glycerol <=> ADP + Phosphatidate (R02240, EC 2.7.1.107). Catalysed by diacylglycerol kinase (ATP): dgkA (XALC_2771).
* N-Acetyl-D-glucosamine 6-phosphate <=> D-Glucosamine 6-phosphate. N-Acetyl-D-glucosamine 6-phosphate + H2O <=> D-Glucosamine 6-phosphate + Acetate (R02059, EC 3.5.1.25). Catalysed by N-acetylglucosamine-6-phosphate deacetylase: nagA (XALC_0841).
* 3-(Methylthio)propanoate <=> 1,2-Dihydroxy-5-(methylthio)pent-1-en-3-one. 1,2-Dihydroxy-5-(methylthio)pent-1-en-3-one + Oxygen <=> 3-(Methylthio)propanoate + Formate + CO (R07363, EC 1.13.11.53). Catalysed by 1,2-dihydroxy-3-keto-5-methylthiopentene dioxygenase: XALC_1321.
* Phytic acid <=> Inositol 1,2,3,5,6-pentakisphosphate. Phytic acid + H2O <=> Inositol 1,2,3,5,6-pentakisphosphate + Orthophosphate (R03372, EC 3.1.3.26). Catalysed by 4-phytase / acid phosphatase: XALC_2788.
* Lactosylceramide <=> Globotriaosylceramide. H2O + Globotriaosylceramide <=> D-Galactose + Lactosylceramide (R05961, EC 3.2.1.22). Catalysed by alpha-galactosidase: XALC_1947.
